Monoterpenoid biosynthesis in Enterococcus faecium DO
Subsystem of 333849.47 (emmamglass/PATHGENN), a genome-scale metabolic model of Enterococcus faecium DO. It holds 3 reactions and 1 gene.
The model file names no subsystems; reactions are grouped by the subsystem or pathway that their identifiers have in BiGG, VMH, KEGG or MetaCyc, so a group may be only a fragment of its pathway.

1. (-)-Limonene,NADPH:oxygen oxidoreductase (6-hydroxylating) (rxn01786_c), EC 1.14.13.48
   NADPH + O2 + H+ + Limonene → (-)-trans-Carveol + H2O + NADP  (cytosol)
   Genes: ag:AAC25032

2. Carveol Dehydrogenase (rxn19263_c), EC 1.1.1.243
   NADP + (-)-trans-Carveol ⇌ Carvol + NADPH + H+  (cytosol)
   Genes: ag:AAC25032

3. (-)-Limonene,NADPH:oxygen oxidoreductase (7-hydroxylating) (rxn01788_c), EC 1.14.13.49
   NADPH + O2 + H+ + Limonene → Perillyl alcohol + H2O + NADP  (cytosol)
   Genes: ag:AAC25032